Pathway: Starch and sucrose metabolism - Bacillus thuringiensis HD-789
KEGG pathway btn00500
Organism: Bacillus thuringiensis HD-789 (Prokaryotes > Bacteria > Bacilli > Bacillus)
Genes are placed on KEGG's reference pathway by orthology. The organism may not use every step.
Class: Metabolism > Carbohydrate metabolism

[Glycogen biosynthesis, glucose-1P => glycogen/starch (module M00854, complete in this genome)]
1) D-Glucose 1-phosphate => UDP-glucose. UTP + D-Glucose 1-phosphate <=> Diphosphate + UDP-glucose (R00289, EC 2.7.7.9). Catalysed by UTP--glucose-1-phosphate uridylyltransferase: BTF1_23120, BTF1_24745.
2) UDP-glucose => Amylose. Reaction R00292. No gene is listed for this step.
3) From the substrate of step 1: D-Glucose 1-phosphate => ADP-glucose. ATP + D-Glucose 1-phosphate <=> Diphosphate + ADP-glucose (R00948, EC 2.7.7.27). Catalysed by glucose-1-phosphate adenylyltransferase: BTF1_22965, glgC (BTF1_22970).
4) ADP-glucose => Amylose. ADP-glucose + Amylose <=> ADP + Amylose (R02421, EC 2.4.1.21). Catalysed by starch synthase: glgA (BTF1_22960).
5) Amylose <=> Starch (R02110, EC 2.4.1.18). Catalysed by 1,4-alpha-glucan branching enzyme: BTF1_22975.

[Glycogen degradation, glycogen => glucose-6P (module M00855, partly present)]
1) Starch => D-Glucose 1-phosphate. Starch + Orthophosphate <=> Amylose + D-Glucose 1-phosphate (R02111, EC 2.4.1.1). Catalysed by glycogen phosphorylase: BTF1_22955; pullulanase: BTF1_22070, BTF1_11180.
2) D-Glucose 1-phosphate <=> D-Glucose 6-phosphate (R08639, EC 5.4.2.2). Catalysed by phosphoglucomutase: BTF1_23125.

[Further reactions]
- D-Glucose 1-phosphate => CDP-glucose. CTP + D-Glucose 1-phosphate <=> Diphosphate + CDP-glucose (R00956, EC 2.7.7.33). Catalysed by glucose-1-phosphate cytidylyltransferase: BTF1_14955.
- D-Glucose => D-Glucose 6-phosphate. ATP + D-Glucose <=> ADP + D-Glucose 6-phosphate (R00299, EC 2.7.1.2). Catalysed by glucokinase: BTF1_19690.
- D-Glucose 6-phosphate <=> D-Fructose 6-phosphate (R00771, EC 5.3.1.9). Catalysed by glucose-6-phosphate isomerase: pgi (BTF1_23020).
- alpha,alpha'-Trehalose 6-phosphate => D-Glucose + D-Glucose 6-phosphate. H2O + alpha,alpha'-Trehalose 6-phosphate <=> D-Glucose + D-Glucose 6-phosphate (R00837, EC 3.2.1.93). Catalysed by trehalose-6-phosphate hydrolase: BTF1_00870.
- alpha,alpha-Trehalose => alpha,alpha'-Trehalose 6-phosphate. alpha,alpha-Trehalose + Protein N(pi)-phospho-L-histidine <=> alpha,alpha'-Trehalose 6-phosphate + Protein histidine (R02780, EC 2.7.1.201). Catalysed by sugar PTS system EIIA component: BTF1_24980; trehalose PTS system EIIBC or EIIBCA component: BTF1_00865.
- Cellobiose => 6-Phospho-beta-D-glucosyl-(1,4)-D-glucose. Protein N(pi)-phospho-L-histidine + Cellobiose <=> Protein histidine + 6-Phospho-beta-D-glucosyl-(1,4)-D-glucose (R11172, EC 2.7.1.205). Catalysed by cellobiose PTS system EIIA component: BTF1_24420, BTF1_24445, BTF1_01620; cellobiose PTS system EIIB component: BTF1_09420, BTF1_24430, BTF1_24455, BTF1_01625; cellobiose PTS system EIIC component: BTF1_09425, BTF1_24425, BTF1_24450, BTF1_01630.
- 6-Phospho-beta-D-glucosyl-(1,4)-D-glucose => D-Glucose 6-phosphate + D-Glucose. 6-Phospho-beta-D-glucosyl-(1,4)-D-glucose + H2O <=> D-Glucose + D-Glucose 6-phosphate (R00839, EC 3.2.1.86). Catalysed by 6-phospho-beta-glucosidase: BTF1_24415.
- Cellulose => Cellodextrin. Cellulose + H2O <=> Cellulose + Cellodextrin (R11307, EC 3.2.1.4). Catalysed by endoglucanase: BTF1_15010.
- Cellodextrin <=> Cellobiose (R11308, EC 3.2.1.4). Catalysed by endoglucanase: BTF1_15010.
- Starch <=> Dextrin + Maltose (R02112, EC 3.2.1.1, 3.2.1.133). Catalysed by alpha-amylase: BTF1_14685; cyclomaltodextrinase / maltogenic alpha-amylase / neopullulanase: BTF1_18375.
- Maltose => D-Glucose. Maltose + H2O <=> 2 D-Glucose (R00028, EC 3.2.1.20). Catalysed by alpha-glucosidase: BTF1_27975.
- Maltose => Maltose 6'-phosphate. Protein N(pi)-phospho-L-histidine + Maltose <=> Protein histidine + Maltose 6'-phosphate (R04111, EC 2.7.1.208). Catalysed by sugar PTS system EIIA component: BTF1_24980; maltose PTS system EIICB or EIICBA component: BTF1_27980.
- Maltose 6'-phosphate => Maltose. Maltose 6'-phosphate + H2O <=> Maltose + Orthophosphate (R10486, EC 3.1.3.90). Catalysed by maltose 6'-phosphate phosphatase: BTF1_27985.
- Dextrin => D-Glucose. Dextrin + H2O <=> D-Glucose + Dextrin (R01791, EC 3.2.1.10). Catalysed by oligo-1,6-glucosidase: BTF1_18380.
- Cyclomaltodextrin => Maltodextrin. Cyclomaltodextrin + H2O <=> Maltodextrin (R03122, EC 3.2.1.54). Catalysed by cyclomaltodextrinase / maltogenic alpha-amylase / neopullulanase: BTF1_18375.
- Maltodextrin => Maltose. Maltodextrin + H2O <=> Maltose (R11262, EC 3.2.1.1, 3.2.1.133). Catalysed by alpha-amylase: BTF1_14685; cyclomaltodextrinase / maltogenic alpha-amylase / neopullulanase: BTF1_18375.
- Sucrose => D-Glucose + D-Fructose. Sucrose + H2O <=> D-Fructose + D-Glucose (R00801, EC 3.2.1.10, 3.2.1.20). Catalysed by oligo-1,6-glucosidase: BTF1_18380; alpha-glucosidase: BTF1_27975.
- Sucrose => Sucrose 6-phosphate. Sucrose + Protein N(pi)-phospho-L-histidine <=> Sucrose 6-phosphate + Protein histidine (R00811, EC 2.7.1.211). Catalysed by sucrose PTS system EIIBCA or EIIBC component: BTF1_01785.
- Isomaltose => D-Glucose. Isomaltose + H2O <=> alpha-D-Glucose + D-Glucose (R01718, EC 3.2.1.10). Catalysed by oligo-1,6-glucosidase: BTF1_18380.

[Modules complete in this genome]
- Glycogen biosynthesis, glucose-1P => glycogen/starch (M00854)
